AGORA2 Escherichia coli 2861200: Exchange/demand reaction
Organism: Escherichia coli 2861200
580 reactions and 113 genes.

- ATP + H2O -> ADP + H+ + phosphate in the cytosol. Demand for ATP, Cytosolic, no gene assigned.
- -> DNA replication in the cytosol. DNA replication, encoded by (EC2861200_RS13545 or WP_003986324.1) and (EC2861200_RS08095 or WP_003985132.1) and EC2861200_RS22985 and unknown genes and EC2861200_RS07240 and unknown gene and (EC2861200_RS00050 or EC2861200_RS25675 or EC2861200_RS24350) and unknown gene and (WP_000072067.1 or EC2861200_RS22395) and EC2861200_RS23625 and (EC2861200_RS18825 or WP_000918827.1) and unknown gene and (EC2861200_RS22410 or WP_000059111.1) and EC2861200_RS04270 and EC2861200_RS03405 and EC2861200_RS02540 and EC2861200_RS18640 and EC2861200_RS14395 and EC2861200_RS18575 and EC2861200_RS22405 and unknown genes.
- -> Protein biosynthesis in the cytosol. Protein biosynthesis, encoded by EC2861200_RS20075 and EC2861200_RS20000 and EC2861200_RS20065 and EC2861200_RS19335 and EC2861200_RS15860 and EC2861200_RS20015 and EC2861200_RS05755 and EC2861200_RS01730 and EC2861200_RS07190 and (WP_001402578.1 or EC2861200_RS19940) and EC2861200_RS19990 and EC2861200_RS20100 and EC2861200_RS20055 and EC2861200_RS20070 and EC2861200_RS20020 and EC2861200_RS15105 and EC2861200_RS20090 and EC2861200_RS02465 and EC2861200_RS11455 and EC2861200_RS21790 and EC2861200_RS25090 and unknown gene and EC2861200_RS01715 and EC2861200_RS16195 and EC2861200_RS25080 and unknown gene and EC2861200_RS21795 and EC2861200_RS20215 and EC2861200_RS15875 and EC2861200_RS19975 and EC2861200_RS05945 and EC2861200_RS20105 and EC2861200_RS20025 and EC2861200_RS23965 and EC2861200_RS20010 and EC2861200_RS19995 and EC2861200_RS11585 and (EC2861200_RS17410 or EC2861200_RS24695) and EC2861200_RS14335 and unknown gene and EC2861200_RS19655 and EC2861200_RS25385 and EC2861200_RS09965 and EC2861200_RS20060 and EC2861200_RS23960 and EC2861200_RS10625 and EC2861200_RS04280 and EC2861200_RS20220 and EC2861200_RS20435 and EC2861200_RS21370 and EC2861200_RS12910 and EC2861200_RS10640 and EC2861200_RS23630 and EC2861200_RS20110 and EC2861200_RS19455 and EC2861200_RS20095 and EC2861200_RS22415 and EC2861200_RS02560 and EC2861200_RS25095 and EC2861200_RS20045 and EC2861200_RS19650 and EC2861200_RS21365 and EC2861200_RS20085 and EC2861200_RS20080 and EC2861200_RS10630 and EC2861200_RS20040 and EC2861200_RS20030 and EC2861200_RS20050 and EC2861200_RS10610 and EC2861200_RS10615 and EC2861200_RS23970 and unknown gene and EC2861200_RS19450 and EC2861200_RS19985 and EC2861200_RS18820 and EC2861200_RS20035 and EC2861200_RS03655.
- -> RNA transcription in the cytosol. RNA transcription, encoded by EC2861200_RS19980 and EC2861200_RS18775 and unknown gene and EC2861200_RS23980 and unknown gene and (EC2861200_RS22420 or WP_000239730.1) and EC2861200_RS15650 and EC2861200_RS14005 and EC2861200_RS23975 and EC2861200_RS15865 and (WP_001031057.1 or EC2861200_RS19355) and unknown gene and (WP_003987214.1 or EC2861200_RS11765 or EC2861200_RS18830 or WP_001410254.1).
Boundary reactions, cytosol, leaves the system: 4-Hydroxy-benzyl alcohol; 5-deoxyribose; 5-Methylthio-D-ribose; S-Adenosyl-4-methylthio-2-oxobutanoate; glycolaldehyde; Hydroquinone; Sodium; Biotin; 5-Deoxyadenosine; glycine betaine; KDO(2)-lipid IV(A) with laurate; [ThiS protein].
Boundary reactions, cytosol, both ways: 4,5-dihydroxy-2,3-pentanedione; Produced biomass; Peptidoglycan polymer (n-1 subunits); 5,6-Dimethylbenzimidazole; Sulfur; Thiocarboxy-[ThiS protein].
Boundary reactions, extracellular space, both ways: 1,5-Diaminopentane; 1-hydroxy S-ibuprofen; 1-hydroxy S-ibuprofen-glucuronide; 1-OH-midazolam-glucuronide; 1-OH-midazolam; 2-Dehydro-3-deoxy-D-gluconate; 2-Demethylmenaquinone 8; 2-hydroxy-atorvastatin-acid / ortho-hydroxy-atorvastatin acid; 2-hydroxy-atorvastatin-acyl-glucuronide; 2-hydroxy-atorvastatin-lactone / ortho-hydroxy-atorvastatin lactone; 2-hydroxy-atorvastatin-lactone-glucuronide; 2-hydroxy-S-ibuprofen; 2-hydroxy S-ibuprofen-glucuronide; 2-Hydroxyphenylacetate; 2-Oxobutanoate; 2-Hydroxycarbamazepine; 2-Hydroxy Carbamazepine Glucuronide; 2-Hydroxymetronidazole; 2-Hydroxymetronidazole Glucuronide; (3,4-dihydroxyphenyl)acetate; L-dopa; 3-hydroxy S-ibuprofen; 3-hydroxy S-ibuprofen-glucuronide; 3-Hydroxyphenylacetate; 3-methoxy-acetaminophen; 3-Hydroxycarbamazepine; 3-Hydroxy Carbamazepine Glucuronide; 3-Hydroxydesloratadine; 3-Hydroxydesloratadine Glucuronide; 3-Hydroxy N-Desethylamiodarone (3-Hydroxy_MDEA) (M8); 3-Hydroxy N-Desethylamiodarone Glucuronide (3-Hydroxy_MDEA_Glc) (M15); 3-Hydroxymorphinan; 3-Hydroxymorphinan O-Glucuronide; 4-Aminobutanoate; 4-Aminobenzoate; 4-Dehydroxytempol; 4-Dehydroxytempol 1-O-Glucuronide; 4-OH-midazolam-glucuronide; 4-Hydroxydiclofenac; 4-Hydroxydiclofenac Glucuronide; 4-Hydroxybenzyl Ketoprofen; 4-Hydroxybenzyl Ketoprofen Glucuronide; 4-Hydroxy Levamisole (M1); 4-Hydroxy Levamisole Glucuronide; 4-Hydroxymethamphetamine; 4-Hydroxymethamphetamine Glucuronide; 4-Hydroxypropanolol; 4-Hydroxypropranolol Glucuronide; 4-Hydroxytriazolam; 4-Hydroxy Triazolam Glucuronide; 4-Hydroxyvoriconazole; 4-Hydroxyvoriconazole Glucuronide; 4-OH-midazolam; 5-Aminosalicylic Acid (Mesalamine); 5-Fluorouracil; 5-Methyltetrahydrofolate; 5-Hydroxy-Sulfapyridine; 5-Hydroxy-Sulfapyridine-O-Glucuronide; 5-hydroxy-fluvastatin; 5-hydroxy-fluvastatin-glucuronide; 6-beta-OH-gliclazide; 6-beta-OH-gliclazide-glucuronide; 6-hydroxy-fluvastatin; 6-hydroxy-fluvastatin-glucuronide; 7-Aminoclonazepam; 7-beta-OH-gliclazide; 7-beta-OH-gliclazide-glucuronide; 7-Dehydrochenodeoxycholate; 3alpha,12alpha-Dihydroxy-7-oxo-5beta-cholanate; 7-hydroxy-Efavirenz; 7-hydroxy-Efavirenz Glucuronide; 8,14-Dihydroxyefavirenz; 8,14-Dihydroxyefavirenz Glucuronide; 8-hydroxy-Efavirenz; 8-hydroxy-Efavirenz Glucuronide; chenodeoxycholate; L-cysteate(1-); N-Hydroxylated Phenacetin; N-Hydroxylated Phenacetin Glucuronide; R-6-Hydroxywarfarin; R-6-Hydroxywarfarin Glucuronate; R-7-Hydroxywarfarin; R-7-Hydroxy Warfarin Glucuronate; R-8-Hydroxywarfarin; R-8-Hydroxywarfarin Glucuronate; S-4-Hydroxywarfarin; S-4-Hydroxywarfarin Glucuronate; S-6-Hydroxywarfarin; S-6-Hydroxywarfarin Glucuronate; Acetate; N-Acetyl-5-Aminosalicylic Acid; Acetyl 4-Aminobenzoylglycine; Acetyl 4-Aminobenzoylglycine Glucuronide; Acetoacetate; Acetaldehyde; N-acetyl-D-glucosamine; N-Acetylisoniazid; acetaminophen/ paracetamol; Acetaminophen Glucuronide; Acetaminophen glucuronide; Adenosine; Adenosylcobalamin; 2-Oxoglutarate; D-alanine; L-alanine; L-alanyl-L-aspartate; L-alanyl-L-glutamine; L-alanyl-L-glutamate; L-alanylglycine; L-alanyl-L-histidine; L-alanyl-L-leucine; L-alanyl-L-threonine; Allantoin; 4-Hydroxyalprazolam; 4-Hydroxyalprazolam Glucuronide; Alpha-Hydroxyalprazolam; Alpha-Hydroxyalprazolam Glucuronide; Desmethylalfentanil (AM14); Desmethylalfentanil Glucuronide (AM14 Glucuronide); AM1c (cyclosporine); AM1c-glucuronide (cyclosporine); N-(4-Hydroxyphenyl)Propanamide (AM5); N-(4-Hydroxyphenyl)Propanamide Glucuronide (AM5 Glucuronide); Desmethylnoralfentanil (AM6); Desmethylnoralfentanil Glucuronide (AM6 Glucuronide); Amiodarone; Carboxylamiodarone (M12); Carboxylamiodarone Glucuronide (M19); Amiodarone Glucuronide (M16); 4-Aminobenzoylglycine; 4-Aminobenzoylglycine Glucuronide; Oxidation Product Of M3 M6; Amantadine M6 Glucuronide; 7-Amino Nitrozepam; L-arabinose; Arbutin; L-arginine; L-asparagine; arsenite; arsenate; L-aspartate; atorvastatin-acid; atorvastatin-acyl-glucuronide / G2; atorvastatin-ether-glucuronide -G1; atorvastatin-lactone; atorvastatin-lactone-ether-glucuronide / G3; (Bis-(P-Hydroxyphenyl)-Pyridyl-2-Methane; Bis-(P-Hydroxy-Phenyl)-Pyridyl-2-Methane Glucuronide; BILR 355; BILR M10.
Boundary reactions, extracellular space, both ways: BILR M12; BILR M14; BILR M15; BILR M16; BILR M7; Bosentan; Bosentan Glucuronide; Biotin; Butyrate; butanesulfonate; benzoate; Benzoic Acid Glucuronide; Benzamide; calcium(2+); S-carboxy ibuprofen; S-carboxy ibuprofen glucuronide; Cob(I)alamin; Cob(II)alamin; Carbamazepine; Carbamazepine Glucuronide; Cadmium; CD6168; CD6168 Glucuronide; L-cysteinylglycine; Chloramphenicol; Chloramphenicol 3-Glucuronide; Choline; Cholate; Citrate; Chloride; Celecoxib; Carboxycelecoxib; Carboxycelecoxib Glucuronide; Celecoxib Glucuronide; Clopidogrel Carboxylic Acid; Clopidogrel Acyl-Beta-D-Glucuronide; Carbon dioxide; Co2+; L-Carnitine; cerivastatin-M1; cerivastatin-M23; crotonobetaine; Cu2+; cerivastatin-M1-glucuronide; cerivastatin-M23-glucuronide; Cytidine; Clonazepam; Deaminated Amiodarone (M5); Deaminated Amiodarone Glucuronide (M14); 2-deoxyadenosine; Diclofenac; Diclofenac Acyl Glucuronide; deoxycholic acid; Deoxycytidine; Di-N-Desethylamiodarone (DDEA); Di-N-Desethylamiodarone Glucuronide Conjugate (DDEA_Glc); Desmethylastemizole; Desmethylastemozole Glucuronide; Gemcitabine; 2,2-Difluorodeoxyuridine; glycochenodeoxycholate; Deoxyguanosine; 5,6-Dihydro-5-fluorouracil; 2,3-dihydroxicinnamic acid; 3-(2,3-Dihydroxyphenyl)propanoate; Digoxin; Digoxin 16-Glucuronide; Deoxyinosine; Deleobuvir; Deleobuvir Glucuronide; Dimethylamine; Dimethyl sulfide; Dimethyl sulfoxide; 5-O-Desmethyl Donepezil; 6-O-Desmethyldonepezil; Donepezil Metabolite M11; Donepezil Metabolite M12; Donepezil Metabolite M13; Donepezil Metabolite M14; Donepezil Metabolite M9; Etravarine Dihydroxylated (M4, M5, M6); Etravarine Dihydroxylated Glucuronide; Dihydroxyvoriconazole; Dihydroxyvoriconazole Glucuronide; Dopamine; 2-deoxy-D-ribose; Deoxyuridine; Dextrorphan; Dextrorphan O-Glucuronide; Efavirenz; Efavirenz Glucuronide; Eltrombopag; Eltrombopag Glucuronide (M2); Eltrombopag M3 (Glucuronide Conjugate); Eltrombopag M4 (Glucuronide Conjugate); Estradiol c; 17beta-estradiol 3-glucosiduronic acid; Estriol c; 16-Glucuronide-estriol; Estrone cytosol; estrone 3-glucosiduronic acid; Ethanolamine; ethanesulfonate; Ethanol; Ezetimibe; Ezetimibe Glucuronide; formaldehyde; Fe2+; Fe3+; Ferrichrome; Folate; Formate; D-Fructose; D-Fructuronate; L-Fucose 1-phosphate; Fumarate; fluvastatin; fluvstatin-glucuronide; des-isopropyl-dihydro-fluvastatin-tetranor; des-isopropyl-dihydro-fluvastatin-tetranor-glucuronide; D-Glucose 6-phosphate; D-Galactose; D-Galactarate; D-Galactonate; galactitol; D-Galacturonate; D-Glucosamine; gamma-butyrobetaine; glycocholate; glucuronide-conjugate of 3-methoxy-acetaminophen; D-glucose; D-gluconate; D-glucarate(2-); D-glucuronate; L-glutamine; Galantamine; Galantamine Glucuronide; L-glutamate; Glycine; Glycyl-L-asparagine; Glycyl-L-aspartate; glycine betaine; Glycerol; Glycerol 3-phosphate; Gly-Cys; Glycyl-L-glutamine; Glycyl-L-glutamate; Glycylleucine; Glycyl-L-methionine; Glycylphenylalanine.
Boundary reactions, extracellular space, both ways: Glycylproline; Glycyl-L-tyrosine; Gemfibrozil; Gemfibrozil 1-O-Beta-Glucuronide; Gemfibrozil M1 (4-Ring Hydroxylated Metabolite); Gemfibrozil M2 (Benzyl Alcohol Metabolite); Gemfibrozil M3 (Benzoic Acid Metabolite); M3 Glucuronide; M2 Glucuronide; M1 Glucuronide; Guanosine; glucuronide-thiomethyl-acetaminophen conjugate; proton; Hydrogen; Water; Hexadecanoate (n-C16:0); hexanesulfonate; Hg2+; L-histidine; Hesperetin; Hesperetin 3,7-Diglucuronide; Hesperetin 3-O-Glucuronide (Aglycone Of Hesperidin); Hesperetin 3-O-Sulfate; Hesperetin 3-O-Glucuronide 7-Sulfate; Hesperetin 7-O-Glucuronide (Aglycone Of Hesperidin); Hesperetin 7-O-Sulfate; Hesperetin 7-O-Glucuronide 3-Sulfate; Hypoxanthine; ibuprofen-S; ibuprofen acyl glucuronide; L-Idonate; L-isoleucine; Indomethacin; Indomethacin Glucuronide; indole-3-acetate; Indole; Inosine; Indinavir; Indanyl Glucuronide M1; Isethionic acid; Isoniazid; Isosorbide 5-Mononitrate; Isosorbide 5-Mononitrate 2-Beta-D-Glucuronide; potassium; Ketoprofen (2-(3-Benzoylphenyl)Propionic Acid); Ketoprofen Glucuronide; D-lactate; L-lactate; Lactulose; Lactose; L-leucine; Losartan-E3174/ losartan-M6; Losartan; Losartan-N1-glucuronide; Losartan-M4 (glucuronide derivative); Losartan-N2-glucuronide / Losartan-M7; L-lysine; L-malate; Maltose; Maltohexaose; maltotriose; D-Mannose; D-Mannose 6-phosphate; mannotriose (beta-1,4); Midazolam; Midazolam Glucuronide; Midazolam-Glucuronide; Melibiose; methanol; D-Methionine; L-methionine; L-methionyl-L-alanine; L-methionine-R-sulfoxide; L-Methionine Sulfoxide; magnesium; Misonidazole; Misonidazole Glucuronide; Mn2+; D-Mannitol; 3-(n-Morpholino)Propanesulfonic Acid; Menaquinone 7; Menaquinone 8; Morphine; Morphine 3-Glucuronide; Morphine 6-Glucuronide; methanesulfonate; Metronidazole; Metronidazole Beta-D-Glucuronide; Sodium; Nicotinate; Nicotinamide; Nitrosochloramphenicol; Ammonium; NMN; Nitrite; Nitrate; Nisoldipine (M5); Nisoldipine (M5) Glucuronide; Norverapamil; Norverapamil Glucuronide; Nitrazepam, Benzalin, Neozepam; O2; octadecanoate (n-C18:0); O-Desmethylepigalantamine; O-Desmethylepigalantamine Glucuronide; O-Desmethylgalantamine; O-Desmethylgalantamine Glucuronide; Etravarine Monohydroxylated (M1, M2, M3); Etravarine Monohydroxylated Glucuronide (M7); P-Hydroxyphenobarbital; Phenobarbital O-Glucuronide; Ornithine; oxalate(2-); phenylacetate; Lead; p-Cresol; L-phenylalanine; Protoheme; p-hydroxyphenylpropionic acid; 3-(3-Hydroxyphenyl)Propionate Glucuronide; Phenacetin Glucuronide; hydrogenphosphate; Pimelate; (R)-Pantothenate; Propionate; Diphosphate; Phenylpropanoate; L-proline; Probenecid; Probenecid Acyl Beta-D-Glucuronide; Prontosil; Prontosil Glucuronide; Propranolol; Propranolol Glucuronide; Paroxetine Mi; Paroxetine Mii; Paroxetine Mii Glucuronide; Paroxetine Mi Glucuronide; Putrescine; pitavastatin; pitavastatin-glucuronide; pravastatin; pravastatin glucuronide; Pyridoxamine; Pyridoxal; Pyridoxine; R406; Lactam N-Glucuronide Of R406; R529; Glucuronide R529.
Boundary reactions, extracellular space, both ways: R788 (Fostamatinib); Regorafenib; regorafenib-N-ß-glucuronide; Repaglinide; Repaglinide Acyl-Beta-D-Glucuronide; D-ribose; Riboflavin; SKF 104557 (N-Despropyl Ropinirole); SKF 104557 Carbamyl Glucuronide; SKF 96990; SKF 96990 Glucuronide; Hydroxy Ropinirole; SKF 89124 Glucuronide; rosuvastatin; rosuvastatin-glucuronide; Salicin; Sb-611855 (Intermediate Of M3); Sb_Y (Intermediate Of M4); D-glucitol; SCH 488128; SCH 57871; SCH 57871 Glucuronide; selenate; selenite; D-serine; L-serine; Nw 1689 (N-Dealkylated Safinamide); Nw 1689 Acyl Glucuronide; Sulfathiazole; Sulfathiazole Glucuronide; Siroheme; simvastatin-acyl-glucuronide; 2-Sulfamoylacetylphenol; 2-Sulfamoylacetylphenol Glucuronide; simvastatin dihydroxy acid form; SN-38; SN38 glucuronide; sulfate; Spermidine; Sulfinpyrazone; Sulfinpyrazone Glucuronide; Sulfinpyrazone Sulfone; Sulfinpyrazone Sulfone Glucuronide; Sitagliptin; Sitagliptin M3 (Ether Glucuronide Conjugate Of A Hydroxylated Derivative); Sitagliptin M4 (N-Carbomyl Glucuronide Conjugate); Stachyose; Succinate; Sucrose; sulfoacetate; D-Tagaturonate; N-(2-Methyl-3-Chlorophenyl)-Anthranilic Acid; Taurine; taurocholate; taurochenodeoxycholate; Taurodeoxycholic acid; Troglitazone; Troglitazone Glucuronide; 5,6,7,8-Tetrahydrofolate; Thiamin; L-threonine; thiomethyl-sulphoxide-conjugate-acetaminophen; Thymidine; Tolfenamic Acid; Tolfenamic Acid 1A; Tolfenamic Acid 1B; Tolfenamic Acid 1X; Tolfenamic Acid 2; Tolfenamic Acid 2A; Tolfenamic Acid 3; Tolfenamic Acid 4; N-(2-Hydroxymethyl-3-Chlorophenyl)-Anthranilic Acid; N-(2-Hydroxymethyl-3-Chloro-4-Hydroxyphenyl)-Anthranilic Acid; N-(2-Formyl-3-Chlorophenyl) Anthranilic Acid; N-(2-Methyl-3- Chloro-4-Hydroxyphenyl)-Anthranilic Acid; Tolfenamic Acid M4A; N-(2-Methyl-3-Chloro-5-Hydroxyphenyl)-Anthranilic Acid; Tolfenamic Acid M5A; Tolfenamic Acid M5B; N-(2-Carboxy-3-Chlorophenyl)-Anthranilic Acid; N-(2-Methyl-3-Chloro-4-Metoxyphenyl)-Anthranilic Acid; Telmisartan; Telmisartan Glucuronide; trimethylamine; thiomethyl-conjugate-acetaminophen; Trimethylamine N-oxide; Tolcapone; Tolcapone N-Acetyl Amino Metabolite; Tolcapone N-Acetyl Amino Glucuronide; Tolcapone Amine Derivative; Tolcapone Amine Glucuronide; Tolcapone 3-Beta-D-Glucuronide; Tempol 1-O-Glucuronide And 4-O-Glucoside; Tempol 4-O-Glucoside; Tempol 4-O-Glucuronide; Tempol Hydroxylamine; Trehalose; L-tryptophan; thiomethyl-sulphoxide-acetaminophen-glucuronide; thiosulfate(2-); tetradecanoate (n-C14:0); L-tyrosine; uracil; Uridine; L-valine; Xanthine; aldehydo-D-xylose; Zinc.